One subsystem of mutant_ilvE (IdunBurgos/SteadierCom-Case-Studies), a genome-scale metabolic model of an organism or community that the file does not name: 72 reactions and 59 genes.
The model file names no subsystems; reactions are grouped by the subsystem or pathway that their identifiers have in BiGG, VMH, KEGG or MetaCyc, so a group may be only a fragment of its pathway.

- Sedoheptulose 7-phosphate → D-Glycero-D-manno-heptose 7-phosphate in the cytosol. Sedoheptulose 7-phosphate isomerase (EC 5.3.1.28), encoded by gmhA.
- ATP + D-Glycero-D-manno-heptose 7-phosphate → ADP + D-Glycero-D-manno-heptose 1,7-bisphosphate + H+ in the cytosol. D-glycero-D-manno-heptose 7-phosphate kinase, encoded by hldE.
- D-Glycero-D-manno-heptose 1,7-bisphosphate + H2O → D-Glycero-D-manno-heptose 1-phosphate + Phosphate in the cytosol. D-glycero-D-manno-heptose 1,7-bisphosphate phosphatase, encoded by gmhB.
- ATP + D-Glycero-D-manno-heptose 1-phosphate + H+ → ADP-D-glycero-D-manno-heptose + Diphosphate in the cytosol. D-glycero-D-manno-hepose 1-phosphate adenyltransferase (EC 2.7.7.70), encoded by hldE.
- ADP-D-glycero-D-manno-heptose → ADP-L-glycero-D-manno-heptose in the cytosol. ADP-D-glycero-D-manno-heptose epimerase (EC 5.1.3.20), encoded by hldD.
- ADP-L-glycero-D-manno-heptose + Glucosyl-glucosyl-galactosyl-glucosyl-inner core oligosaccharide lipid A → ADP + Core oligosaccharide lipid A + H+ in the cytosol. Heptosyltransferase IV (LPS core synthesis) (EC 2.4.1.56), encoded by waaU.
- ATP [cytosol] + Core oligosaccharide lipid A [cytosol] + H2O [cytosol] → ADP [cytosol] + Core oligosaccharide lipid A [periplasm] + H+ [cytosol] + Phosphate [cytosol]. Core oligosaccharide lipid A transport via ABC system (periplasm), encoded by msbA.
- Core oligosaccharide lipid A + (O16 antigen)x4 undecaprenyl diphosphate → H+ + (O16 antigen)x4 core oligosaccharide lipid A + Undecaprenyl diphosphate in the periplasm. O16 anitgen (x4) ligase (periplasm), encoded by waaL.
- ATP [cytosol] + H2O [cytosol] + (O16 antigen)x4 core oligosaccharide lipid A [periplasm] → ADP [cytosol] + H+ [cytosol] + (O16 antigen)x4 core oligosaccharide lipid A [extracellular space] + Phosphate [cytosol]. O16 antigen (x4) core oligosaccharide lipid A transport via ABC system (periplasm to extracellular), encoded by lptG and lptF and lptC and lptB and lptA and lptD and lptE.
- Core oligosaccharide lipid A + Undecaprenyl diphosphate → Core oligosaccharide lipid A diphosphate + Undecaprenyl phosphate in the periplasm. Lipid A core kinase (periplasm), encoded by lpxT.
- ATP [cytosol] + Core oligosaccharide lipid A diphosphate [periplasm] + H2O [cytosol] → ADP [cytosol] + Core oligosaccharide lipid A diphosphate [extracellular space] + H+ [cytosol] + Phosphate [cytosol]. Core oligosaccharide lipid A diphosphate transport via ABC system (periplasm to extracellular), encoded by lptG and lptF and lptC and lptB and lptA and lptD and lptE.
- Undecaprenyl phosphate [periplasm] → Undecaprenyl phosphate [cytosol]. Undecaprenyl phosphate transport (cytoplasm to periplasm), no gene assigned.
- Undecaprenyl phosphate + Uridine 5''-diphospho-{beta}-4-deoxy-4-formamido-L-arabinose → Undecaprenyl phosphate-4-amino-4-formyl-L-arabinose + UDP in the cytosol. Undecaprenyl phosphate-L-Ara4FN transferase, encoded by arnC.
- H2O + Undecaprenyl phosphate-4-amino-4-formyl-L-arabinose → Formate + Undecaprenyl phosphate-4-amino-4-deoxy-L-arabinose in the cytosol. Undecaprenyl phosphate-L-Ara4FN formylase, encoded by arnD.
- Undecaprenyl phosphate-4-amino-4-deoxy-L-arabinose [cytosol] → Undecaprenyl phosphate-4-amino-4-deoxy-L-arabinose [periplasm]. Transport (cytoplasm to periplasm), encoded by arnF and arnE.
- Core oligosaccharide lipid A + Undecaprenyl phosphate-4-amino-4-deoxy-L-arabinose → 4-Amino-4-deoxy-L-arabinose modified core oligosaccharide lipid A + Undecaprenyl phosphate in the periplasm. 4-amino-4-deoxy-L-arabinotransferase (LPS lipid A modification, periplasmic face of membrane)), encoded by arnT.
- 4-Amino-4-deoxy-L-arabinose modified core oligosaccharide lipid A [periplasm] + ATP [cytosol] + H2O [cytosol] → 4-Amino-4-deoxy-L-arabinose modified core oligosaccharide lipid A [extracellular space] + ADP [cytosol] + H+ [cytosol] + Phosphate [cytosol]. Arabinose modified core oligosaccharide lipid A transport via ABC system (periplasm to extracellular), encoded by lptG and lptF and lptC and lptB and lptA and lptD and lptE.
- Core oligosaccharide lipid A + (enterobacterial common antigen)x4 undecaprenyl-diphosphate → (enterobacterial common antigen)x4 core oligosaccharide lipid A + H+ + Undecaprenyl diphosphate in the periplasm. Enterobacterial common antigen (x4) O-antigen ligase (periplasm), encoded by waaL.
- ATP [cytosol] + (enterobacterial common antigen)x4 core oligosaccharide lipid A [periplasm] + H2O [cytosol] → ADP [cytosol] + (enterobacterial common antigen)x4 core oligosaccharide lipid A [extracellular space] + H+ [cytosol] + Phosphate [cytosol]. Enterobacterial common antigen (x4) core oligosaccharide lipid A transport via ABC system (periplasm to extracellular), encoded by lptG and lptF and lptC and lptB and lptA and lptD and lptE.
- ATP [cytosol] + Core oligosaccharide lipid A [periplasm] + H2O [cytosol] → ADP [cytosol] + Core oligosaccharide lipid A [extracellular space] + H+ [cytosol] + Phosphate [cytosol]. Core oligosaccharide lipid A transport via ABC system (periplasm to extracellular), encoded by lptE and lptA and lptG and lptB and lptC and lptD and lptF.
- Core oligosaccharide lipid A + H+ + Hexadecanoate (n-C16:0) → H2O + Hepta-acylated core oligosaccharide lipid A (E. coli) in the extracellular space. Core oligosaccharide lipid A:hexadecanoate transferase (n-C16:0) (extracellular membrane), encoded by pagP.
- ADP-L-glycero-D-manno-heptose + KDO(2)-lipid (A) → ADP + H+ + Heptosyl-kdo2-lipidA in the cytosol. Heptosyltransferase I (LPS core synthesis) (EC 2.4), encoded by waaC.
- ADP-L-glycero-D-manno-heptose + Heptosyl-kdo2-lipidA → ADP + H+ + Heptosyl-heptosyl-kdo2-lipidA in the cytosol. Heptosyltransferase II (LPS core synthesis) (EC 2), encoded by waaF.
- ATP + Heptosyl-heptosyl-kdo2-lipidA → ADP + H+ + Phospho-heptosyl-heptosyl-kdo2-lipidA in the cytosol. LPS heptose kinase I (LPS core synthesis), encoded by waaP.
- ADP-L-glycero-D-manno-heptose + Phospho-heptosyl-heptosyl-kdo2-lipidA → ADP + H+ + Heptosyl-phospho-heptosyl-heptosyl-kdo2-lipidA in the cytosol. Heptosyltransferase III (LPS core synthesis), encoded by waaQ.
- ATP + Heptosyl-phospho-heptosyl-heptosyl-kdo2-lipidA → ADP + H+ + Phospho-heptosyl-phospho-heptosyl-heptosyl-kdo2-lipidA in the cytosol. LPS heptose kinase II (LPS core synthesis), encoded by waaY.
- CMP-3-deoxy-D-manno-octulosonate + Phospho-heptosyl-phospho-heptosyl-heptosyl-kdo2-lipidA → CMP + H+ + Kdo-phospho-heptosyl-phospho-heptosyl-heptosyl-kdo2-lipidA in the cytosol. 3-deoxy-D-manno-octulosonic acid transferase III (LPS core biosynthesis), encoded by waaZ.
- DTDP-L-rhamnose + Kdo-phospho-heptosyl-phospho-heptosyl-heptosyl-kdo2-lipidA → DTDP + H+ + Inner core oligosaccharide lipid A (E coli) in the cytosol. Rhamnosyltransferase I (LPS core biosynthesis), encoded by waaS.
- Inner core oligosaccharide lipid A (E coli) + UDPglucose → Glucosyl-inner core oligosaccharide lipid A + H+ + UDP in the cytosol. Glucosyltransferase I (LPS core synthesis), encoded by waaG.
- Glucosyl-inner core oligosaccharide lipid A + UDPglucose → Galactosyl-glucosyl-inner core oligosaccharide lipid A + H+ + UDP in the cytosol. Galactosyltransferase I (LPS core synthesis), encoded by waaB.
- Galactosyl-glucosyl-inner core oligosaccharide lipid A + UDPglucose → Glucosyl-galactosyl-glucosyl-inner core oligosaccharide lipid A + H+ + UDP in the cytosol. Glucosyltransferase II (LPS core synthesis), encoded by waaO.
- Glucosyl-galactosyl-glucosyl-inner core oligosaccharide lipid A + UDPglucose → Glucosyl-glucosyl-galactosyl-glucosyl-inner core oligosaccharide lipid A + H+ + UDP in the cytosol. Glucosyltransferase III (LPS core synthesis), encoded by waaR.
- D-Arabinose 5-phosphate + H2O + Phosphoenolpyruvate → 3-Deoxy-D-manno-octulosonate 8-phosphate + Phosphate in the cytosol. 3-deoxy -D-manno-octulosonic -acid 8-phosphate synthase (EC 2.5.1.55), encoded by kdsA.
- H2O + 3-Deoxy-D-manno-octulosonate 8-phosphate → 3-Deoxy-D-manno-2-octulosonate + Phosphate in the cytosol. 3-deoxy-manno-octulosonate-8-phosphatase (EC 3.1.3.45), encoded by kdsC.
- CTP + 3-Deoxy-D-manno-2-octulosonate → CMP-3-deoxy-D-manno-octulosonate + Diphosphate in the cytosol. 3-deoxy-manno-octulosonate cytidylyltransferase (EC 2.7.7.38), encoded by kdsB.
- CMP-3-deoxy-D-manno-octulosonate + 2,3,2'3'-Tetrakis(beta-hydroxymyristoyl)-D-glucosaminyl-1,6-beta-D-glucosamine 1,4'-bisphosphate → CMP + H+ + KDO-lipid IV(A) in the cytosol. 3-deoxy-D-manno-octulosonic acid transferase (EC 2.4.99.12), encoded by waaA.
- CMP-3-deoxy-D-manno-octulosonate + KDO-lipid IV(A) → CMP + H+ + KDO(2)-lipid IV(A) in the cytosol. 3-deoxy-D-manno-octulosonic acid transferase (EC 2.4.99.13), encoded by waaA.
- Dodecanoyl-ACP (n-C12:0ACP) + KDO(2)-lipid IV(A) → Acyl carrier protein + KDO(2)-lipid IV(A) with laurate in the cytosol. Endotoxin Synthesis (lauroyl transferase) (EC 2.3.1.241), encoded by lpxL.
- (R)-3-Hydroxytetradecanoyl-[acyl-carrier protein] + UDP-N-acetyl-D-glucosamine ⇌ Acyl carrier protein + UDP-3-O-(3-hydroxytetradecanoyl)-N-acetylglucosamine in the cytosol. UDP-N-acetylglucosamine acyltransferase (EC 2.3.1.129), encoded by acpP and lpxA.
- H2O + UDP-3-O-(3-hydroxytetradecanoyl)-N-acetylglucosamine → Acetate + UDP-3-O-(3-hydroxytetradecanoyl)-D-glucosamine in the cytosol. UDP-3-O-acetylglucosamine deacetylase (EC 3.5.1.108), encoded by lpxC.
- (R)-3-Hydroxytetradecanoyl-[acyl-carrier protein] + UDP-3-O-(3-hydroxytetradecanoyl)-D-glucosamine → Acyl carrier protein + H+ + UDP-2,3-bis(3-hydroxytetradecanoyl)glucosamine in the cytosol. UDP-3-O-(3-hydroxymyristoyl)glucosamine acyltransferase (EC 2.3.1.191), encoded by lpxD.
- H2O + UDP-2,3-bis(3-hydroxytetradecanoyl)glucosamine → 2 H+ + 2,3-Bis(3-hydroxytetradecanoyl)-beta-D-glucosaminyl 1-phosphate + UMP in the cytosol. UDP-sugar hydrolase (EC 3.6.1.54), encoded by lpxH.
- 2,3-Bis(3-hydroxytetradecanoyl)-beta-D-glucosaminyl 1-phosphate + UDP-2,3-bis(3-hydroxytetradecanoyl)glucosamine → H+ + Lipid A Disaccharide + UDP in the cytosol. Lipid A disaccaride synthase (EC 2.4.1.182), encoded by lpxB.
- ATP + Lipid A Disaccharide → ADP + H+ + 2,3,2'3'-Tetrakis(beta-hydroxymyristoyl)-D-glucosaminyl-1,6-beta-D-glucosamine 1,4'-bisphosphate in the cytosol. Tetraacyldisaccharide 4'kinase (EC 2.7.1.130), encoded by lpxK.
- KDO(2)-lipid IV(A) with laurate + Myristoyl-ACP (n-C14:0ACP) → Acyl carrier protein + KDO(2)-lipid (A) in the cytosol. Endotoxin Synthesis (myristoyl transferase) (EC 2.3.1.243), encoded by lpxM.
- ATP [cytosol] + H2O [cytosol] + KDO(2)-lipid (A) [cytosol] → ADP [cytosol] + H+ [cytosol] + KDO(2)-lipid (A) [periplasm] + Phosphate [cytosol]. Lipid A transport via ABC system (periplasm), encoded by msbA.
- KDO(2)-lipid (A) + Phosphatidylethanolamine (dihexadec-9enoyl, n-C16:1) → 1,2-Diacyl-sn-glycerol (dihexadec-9-enoyl, n-C16:1) + Phosphoethanolamine KDO(2)-lipid (A) in the periplasm. Phosphoethanolamine transferase (c-C16:1), encoded by eptB.
- ATP [cytosol] + Phosphoethanolamine KDO(2)-lipid (A) [periplasm] + H2O [cytosol] → ADP [cytosol] + Phosphoethanolamine KDO(2)-lipid (A) [extracellular space] + H+ [cytosol] + Phosphate [cytosol]. Phosphoethanolamine lipid A transport via ABC system (periplasm to extracellular), encoded by lptG and lptF and lptC and lptB and lptA and lptD and lptE.
- ATP [cytosol] + H2O [cytosol] + KDO(2)-lipid (A) [periplasm] → ADP [cytosol] + H+ [cytosol] + KDO(2)-lipid (A) [extracellular space] + Phosphate [cytosol]. Lipid A transport via ABC system (periplasm to extracellular), encoded by lptG and lptF and lptC and lptB and lptA and lptD and lptE.
- H+ + Hexadecanoate (n-C16:0) + KDO(2)-lipid (A) → H2O + Hepta-acylated KDO(2)-lipid (A) in the extracellular space. Lipid A:hexadecanoate transferase (n-C16:0) (extracellular membrane), encoded by pagP.
- KDO(2)-lipid (A) + Phosphatidylethanolamine (dioctadec-11-enoyl, n-C18:1) → 1,2-Diacyl-sn-glycerol (dioctadec-11-enoyl, n-C18:1) + Phosphoethanolamine KDO(2)-lipid (A) in the periplasm. Phosphoethanolamine transferase (c-C16:1), encoded by eptB.
- Cis-hexadec-9-enoyl-[acyl-carrier protein] (n-C16:1) + KDO(2)-lipid IV(A) → Acyl carrier protein + KDO(2)-lipid IV(A) with palmitoleoyl in the cytosol. Endotoxin Synthesis (palmitoleoyl ACP), encoded by lpxP.
- KDO(2)-lipid IV(A) with palmitoleoyl + Myristoyl-ACP (n-C14:0ACP) → Acyl carrier protein + Cold adapted KDO(2)-lipid (A) in the cytosol. Endotoxin Synthesis (myristoyl transferase), encoded by lpxM.
- ATP [cytosol] + H2O [cytosol] + Cold adapted KDO(2)-lipid (A) [cytosol] → ADP [cytosol] + H+ [cytosol] + Cold adapted KDO(2)-lipid (A) [periplasm] + Phosphate [cytosol]. Lipid (cold) A transport via ABC system (periplasm), encoded by msbA.
- ATP [cytosol] + H2O [cytosol] + Cold adapted KDO(2)-lipid (A) [periplasm] → ADP [cytosol] + H+ [cytosol] + Cold adapted KDO(2)-lipid (A) [extracellular space] + Phosphate [cytosol]. Cold lipid A transport via ABC system (periplasm to extracellular), encoded by lptG and lptF and lptC and lptB and lptA and lptD and lptE.
- Undecaprenyl-diphospho N-acetylglucosamine-N-acetylmannosaminuronate-N-acetamido-4,6-dideoxy-D-galactose [cytosol] → Undecaprenyl-diphospho N-acetylglucosamine-N-acetylmannosaminuronate-N-acetamido-4,6-dideoxy-D-galactose [periplasm]. Enterobacterial common antigen transferase (flippase, cytoplasm to periplasm), encoded by wzxE.
- 2 Undecaprenyl-diphospho N-acetylglucosamine-N-acetylmannosaminuronate-N-acetamido-4,6-dideoxy-D-galactose → (enterobacterial common antigen)x2 undecaprenyl-diphosphate + H+ + Undecaprenyl diphosphate in the periplasm. Enterobacterial common antigen polymerase (periplasm), encoded by wzzE and wzyE.
- (enterobacterial common antigen)x2 undecaprenyl-diphosphate + Undecaprenyl-diphospho N-acetylglucosamine-N-acetylmannosaminuronate-N-acetamido-4,6-dideoxy-D-galactose → (enterobacterial common antigen)x3 undecaprenyl-diphosphate + H+ + Undecaprenyl diphosphate in the periplasm. Enterobacterial common antigen polymerase (periplasm), encoded by wzzE and wzyE.
- (enterobacterial common antigen)x3 undecaprenyl-diphosphate + Undecaprenyl-diphospho N-acetylglucosamine-N-acetylmannosaminuronate-N-acetamido-4,6-dideoxy-D-galactose → (enterobacterial common antigen)x4 undecaprenyl-diphosphate + H+ + Undecaprenyl diphosphate in the periplasm. Enterobacterial common antigen polymerase (periplasm), encoded by wzzE and wzyE.
- Acetyl-CoA + Rhamanosyl-N-acetylglucosamyl-undecaprenyl diphosphate → O-acetyl-rhamanosyl-N-acetylglucosamyl-undecaprenyl diphosphate + Coenzyme A in the cytosol. Rhamanosyl-N-acetylglucosamyl-undecaprenyl diphosphate O-acetyltransferase (LPS O16 antigen biosynthesis), encoded by wbbJ.
- O-acetyl-rhamanosyl-N-acetylglucosamyl-undecaprenyl diphosphate + UDPglucose → Glucosyl-O-acetyl-rhamanosyl-N-acetylglucosamyl-undecaprenyl diphosphate + H+ + UDP in the cytosol. Glucosyltransferase I (LPS O16 antigen biosynthesis), encoded by wbbK.
- Glucosyl-O-acetyl-rhamanosyl-N-acetylglucosamyl-undecaprenyl diphosphate + UDP-D-galacto-1,4-furanose → Galactofuranosyl-glucosyl-O-acetyl-rhamanosyl-N-acetylglucosamyl-undecaprenyl diphosphate + H+ + UDP in the cytosol. Galactofuranosyltransferase (LPS O16 antigen biosynthesis), encoded by wbbI.
- Galactofuranosyl-glucosyl-O-acetyl-rhamanosyl-N-acetylglucosamyl-undecaprenyl diphosphate + UDPglucose → H+ + O16 antigen undecaprenyl diphosphate + UDP in the cytosol. Glucosyltransferase II (LPS O16 antigen biosynthesis), no gene assigned.
- O16 antigen undecaprenyl diphosphate [cytosol] → O16 antigen undecaprenyl diphosphate [periplasm]. O16 antigen (flippase, cytoplasm to periplasm), encoded by wzxB.
- (O16 antigen)x2 undecaprenyl diphosphate + O16 antigen undecaprenyl diphosphate → H+ + (O16 antigen)x3 undecaprenyl diphosphate + Undecaprenyl diphosphate in the periplasm. O16 antigen polymerase (periplasm), encoded by wzzB and wbbH.
- (O16 antigen)x3 undecaprenyl diphosphate + O16 antigen undecaprenyl diphosphate → H+ + (O16 antigen)x4 undecaprenyl diphosphate + Undecaprenyl diphosphate in the periplasm. O16 antigen polymerase (periplasm), encoded by wzzB and wbbH.
- 2 O16 antigen undecaprenyl diphosphate → H+ + (O16 antigen)x2 undecaprenyl diphosphate + Undecaprenyl diphosphate in the periplasm. O16 antigen polymerase (periplasm), encoded by wzzB and wbbH.
- Nicotinamide adenine dinucleotide + UDP-D-glucuronate → CO2 + Nicotinamide adenine dinucleotide - reduced + UDP-4-keto-pyranose in the cytosol. UDP-glucuronate C-4'' decarboxylase (EC 1.1.1.305), encoded by arnA.
- L-Glutamate + UDP-4-keto-pyranose ⇌ 2-Oxoglutarate + Uridine 5''-diphospho-{beta}-4-deoxy-4-amino-L-arabinose in the cytosol. UDP-4''-ketopentose:UDP-4-amino-4-deoxy-L-arabinose aminotransferase (EC 2.6.1.87), encoded by arnB.
- 10-Formyltetrahydrofolate + Uridine 5''-diphospho-{beta}-4-deoxy-4-amino-L-arabinose → H+ + 5,6,7,8-Tetrahydrofolate + Uridine 5''-diphospho-{beta}-4-deoxy-4-formamido-L-arabinose in the cytosol. UDP-L-Ara4N formyltransferase (EC 2.1.2.13), encoded by arnA.
- ATP [cytosol] + H2O [cytosol] + KDO(2)-lipid IV(A) [periplasm] → ADP [cytosol] + H+ [cytosol] + KDO(2)-lipid IV(A) [extracellular space] + Phosphate [cytosol]. KDO(2)-lipid IV A transport via ABC system (periplasm to extracellular), encoded by lptG and lptF and lptC and lptB and lptA and lptD and lptE.
- 3-hydroxybenzoyl-CoA + H2O → 3-Hydroxybenzoate + Coenzyme A in the cytosol. 3-hydroxybenzoyl-CoA thioesterase, encoded by entH.

Genes: waaA, lpxH, lpxB, lpxK, kdsB, lpxL, lpxM, lpxP, gmhB, gmhA, hldD, hldE, kdsA, kdsC, lpxD, lpxC, acpP, lpxA, wbbK, wzzB, wbbH, waaL, pagP, waaG, msbA, wzzE, wzyE, waaR, waaU, arnT, wzxE, wbbJ, wbbI, wzxB, arnA, arnB, arnC, arnD, arnF, arnE, waaC, waaF, waaZ, waaS, waaB, waaO, waaP, waaQ, waaY, eptB, lptG, lptF, lptC, lptB, lptA, lptD, lptE, lpxT, entH

Subsystem: Lipopolysaccharide Biosynthesis / Recycling